Metapenta model (FLAGlab/MetaPeNTACore): Cyanoamino acid metabolism
Organism: an organism or community that the file does not name
18 reactions.
The model file names no subsystems; reactions are grouped by the subsystem or pathway that their identifiers have in BiGG, VMH, KEGG or MetaCyc, so a group may be only a fragment of its pathway.

1. L-asparagine hydro-lyase (3-cyanoalanine-forming)
   L-Asparagine; <=> 3-Cyano-L-alanine; + H2O;

2. 3-cyano-L-alanine aminohydrolase
   3-Cyano-L-alanine; + 2 H2O; <=> L-Aspartate; + Ammonia;

3. (R)-prunasin beta-D-glucohydrolase
   Prunasin; + H2O; <=> Mandelonitrile; + D-Glucose;

4. amygdalin beta-glucosidase
   Prunasin; + D-Glucose; <=> Amygdalin; + H2O;

5. (5-glutamyl)-peptide:amino-acid 5-glutamyltransferase
   3-Cyano-L-alanine; + L-Glutamate; <=> gamma-Glutamyl-beta-cyanoalanine + H2O;

6. gamma-glutamyl-beta-aminopropiononitrile amidohydrolase
   3-Aminopropiononitrile; + L-Glutamate; <=> gamma-Glutamyl-beta-aminopropiononitrile; + H2O;

7. L-isoleucine,[reduced NADPH---hemoprotein reductase]:oxygen oxidoreductase (N-hydroxylating)
   L-Isoleucine; + Oxygen; + [Reduced NADPH---hemoprotein reductase]; <=> N-Hydroxy-L-isoleucine + [Oxidized NADPH---hemoprotein reductase]; + H2O;

8. N-hydroxy-L-isoleucine,[reduced NADPH---hemoprotein reductase]:oxygen oxidoreductase (N-hydroxylating)
   N-Hydroxy-L-isoleucine + Oxygen; + [Reduced NADPH---hemoprotein reductase]; <=> N,N-Dihydroxy-L-isoleucine + [Oxidized NADPH---hemoprotein reductase]; + H2O;

9. R10029
   N,N-Dihydroxy-L-isoleucine <=> (E)-2-Methylbutanal oxime + CO2; + H2O;

10. L-valine,[reduced NADPH---hemoprotein reductase]:oxygen oxidoreductase (N-hydroxylating)
   L-Valine; + Oxygen; + [Reduced NADPH---hemoprotein reductase]; <=> N-Hydroxy-L-valine + [Oxidized NADPH---hemoprotein reductase]; + H2O;

11. N-hydroxy-L-valine,[reduced NADPH---hemoprotein reductase]:oxygen oxidoreductase (N-hydroxylating)
   N-Hydroxy-L-valine + Oxygen; + [Reduced NADPH---hemoprotein reductase]; <=> N,N-Dihydroxy-L-valine + [Oxidized NADPH---hemoprotein reductase]; + H2O;

12. CYP79D1
   N,N-Dihydroxy-L-valine <=> (E)-2-Methylpropanal oxime; + CO2; + H2O;

13. beta-D-glucoside glucohydrolase
   Dhurrin; + H2O; <=> (S)-4-Hydroxymandelonitrile + beta-D-Glucose;

14. beta-D-glucoside glucohydrolase
   Lotaustralin + H2O; <=> (2R)-2-Hydroxy-2-methylbutanenitrile; + beta-D-Glucose;

15. beta-D-glucoside glucohydrolase
   Linamarin; + H2O; <=> Acetone cyanohydrin; + beta-D-Glucose;

16. mandelonitrile benzaldehyde-lyase (cyanide-forming)
   Mandelonitrile; <=> Hydrogen cyanide; + Benzaldehyde;

17. L-cysteine hydrogen-sulfide-lyase (adding HCN)
   L-Cysteine; + Hydrogen cyanide; <=> Hydrogen sulfide; + 3-Cyano-L-alanine;

18. cysteine hydrogen-sulfide-lyase (adding HCN)
   Cysteine; + Cyanide ion; <=> Hydrogen sulfide; + 3-Cyano-L-alanine;